A KEGG organism pathway
Organism: Candidatus Arthromitus sp. SFB-mouse-Japan (Prokaryotes > Bacteria > Clostridia > Neoarthromitus)
Genes are placed on KEGG's reference pathway by orthology. The organism may not use every step.

Reaction sequence 1:
Step 1: Phosphoenolpyruvate + D-Erythrose 4-phosphate <=> 2-Dehydro-3-deoxy-D-arabino-heptonate 7-phosphate. Phosphoenolpyruvate + D-Erythrose 4-phosphate + H2O <=> 2-Dehydro-3-deoxy-D-arabino-heptonate 7-phosphate + Orthophosphate (R01826, EC 2.5.1.54). Catalysed by 3-deoxy-7-phosphoheptulonate synthase: SFBM_1204.
Step 2: 2-Dehydro-3-deoxy-D-arabino-heptonate 7-phosphate <=> 3-Dehydroquinate. 2-Dehydro-3-deoxy-D-arabino-heptonate 7-phosphate <=> 3-Dehydroquinate + Orthophosphate (R03083, EC 4.2.3.4). Catalysed by 3-dehydroquinate synthase: SFBM_1201.
Step 3: 3-Dehydroquinate <=> 3-Dehydroshikimate. 3-Dehydroquinate <=> 3-Dehydroshikimate + H2O (R03084, EC 4.2.1.10). Catalysed by 3-dehydroquinate dehydratase II: SFBM_0199.
Step 4: 3-Dehydroshikimate <=> Shikimate. Shikimate + NADP+ <=> 3-Dehydroshikimate + NADPH + H+ (R02413, EC 1.1.1.25). Catalysed by shikimate dehydrogenase: SFBM_0198.
Step 5: Shikimate <=> Shikimate 3-phosphate. ATP + Shikimate <=> ADP + Shikimate 3-phosphate (R02412, EC 2.7.1.71). Catalysed by shikimate kinase: SFBM_0200.
Step 6: Shikimate 3-phosphate <=> 5-O-(1-Carboxyvinyl)-3-phosphoshikimate. Phosphoenolpyruvate + Shikimate 3-phosphate <=> Orthophosphate + 5-O-(1-Carboxyvinyl)-3-phosphoshikimate (R03460, EC 2.5.1.19). Catalysed by 3-phosphoshikimate 1-carboxyvinyltransferase: SFBM_1203.
Step 7: 5-O-(1-Carboxyvinyl)-3-phosphoshikimate <=> Chorismate. 5-O-(1-Carboxyvinyl)-3-phosphoshikimate <=> Chorismate + Orthophosphate (R01714, EC 4.2.3.5). Catalysed by chorismate synthase: SFBM_1202.

Reaction sequence 2 (genes listed for only part of it):
Step 1: D-Glyceraldehyde 3-phosphate + Pyruvate <=> 1-Deoxy-D-xylulose 5-phosphate. Pyruvate + D-Glyceraldehyde 3-phosphate <=> 1-Deoxy-D-xylulose 5-phosphate + CO2 (R05636, EC 2.2.1.7). Catalysed by 1-deoxy-D-xylulose-5-phosphate synthase: SFBM_0492.
Step 2: 1-Deoxy-D-xylulose 5-phosphate <=> 2-C-Methyl-D-erythritol 4-phosphate. 2-C-Methyl-D-erythritol 4-phosphate + NADP+ <=> 1-Deoxy-D-xylulose 5-phosphate + NADPH + H+ (R05688, EC 1.1.1.267). Catalysed by 1-deoxy-D-xylulose-5-phosphate reductoisomerase: SFBM_0491.
Step 3: 2-C-Methyl-D-erythritol 4-phosphate <=> 4-(Cytidine 5'-diphospho)-2-C-methyl-D-erythritol. 2-C-Methyl-D-erythritol 4-phosphate + CTP <=> 4-(Cytidine 5'-diphospho)-2-C-methyl-D-erythritol + Diphosphate (R05633, EC 2.7.7.60). Catalysed by 2-C-methyl-D-erythritol 4-phosphate cytidylyltransferase: SFBM_1417.
Step 4: 4-(Cytidine 5'-diphospho)-2-C-methyl-D-erythritol <=> 2-Phospho-4-(cytidine 5'-diphospho)-2-C-methyl-D-erythritol. 4-(Cytidine 5'-diphospho)-2-C-methyl-D-erythritol + ATP <=> 2-Phospho-4-(cytidine 5'-diphospho)-2-C-methyl-D-erythritol + ADP (R05634, EC 2.7.1.148). Catalysed by 4-diphosphocytidyl-2-C-methyl-D-erythritol kinase: SFBM_1293.
Step 5: 2-Phospho-4-(cytidine 5'-diphospho)-2-C-methyl-D-erythritol <=> 2-C-Methyl-D-erythritol 2,4-cyclodiphosphate. 2-Phospho-4-(cytidine 5'-diphospho)-2-C-methyl-D-erythritol <=> 2-C-Methyl-D-erythritol 2,4-cyclodiphosphate + CMP (R05637, EC 4.6.1.12). Catalysed by 2-C-methyl-D-erythritol 2,4-cyclodiphosphate synthase: SFBM_0157.
Step 6: 2-C-Methyl-D-erythritol 2,4-cyclodiphosphate <=> 1-Hydroxy-2-methyl-2-butenyl 4-diphosphate. 2-C-Methyl-D-erythritol 2,4-cyclodiphosphate + 2 Reduced ferredoxin <=> 1-Hydroxy-2-methyl-2-butenyl 4-diphosphate + H2O + 2 Oxidized ferredoxin (R08689, EC 1.17.7.1). Catalysed by (E)-4-hydroxy-3-methylbut-2-enyl-diphosphate synthase: ispG (SFBM_0725). Alternatively: 1-Hydroxy-2-methyl-2-butenyl 4-diphosphate + H2O + Oxidized flavodoxin <=> 2-C-Methyl-D-erythritol 2,4-cyclodiphosphate + Reduced flavodoxin (R10859, EC 1.17.7.3). Catalysed by (E)-4-hydroxy-3-methylbut-2-enyl-diphosphate synthase: ispG.
Step 7: 1-Hydroxy-2-methyl-2-butenyl 4-diphosphate <=> Isopentenyl diphosphate. 1-Hydroxy-2-methyl-2-butenyl 4-diphosphate + 2 Reduced ferredoxin + 2 H+ <=> Isopentenyl diphosphate + 2 Oxidized ferredoxin + H2O (R05884, EC 1.17.7.4). Catalysed by 4-hydroxy-3-methylbut-2-en-1-yl diphosphate reductase: SFBM_0636.
Step 8: Isopentenyl diphosphate <=> Dimethylallyl diphosphate. Reaction R01123. No gene is listed for this step.

Reaction sequence 3 (genes listed for only part of it):
Step 1: L-Aspartate <=> 4-Phospho-L-aspartate. ATP + L-Aspartate <=> ADP + 4-Phospho-L-aspartate (R00480, EC 2.7.2.4). Catalysed by aspartate kinase: SFBM_0153, SFBM_0738.
Step 2: 4-Phospho-L-aspartate <=> L-Aspartate 4-semialdehyde. L-Aspartate 4-semialdehyde + Orthophosphate + NADP+ <=> 4-Phospho-L-aspartate + NADPH + H+ (R02291, EC 1.2.1.11). Catalysed by aspartate-semialdehyde dehydrogenase: SFBM_0489.
Step 3: L-Aspartate 4-semialdehyde <=> (2S,4S)-4-Hydroxy-2,3,4,5-tetrahydrodipicolinate. L-Aspartate 4-semialdehyde + Pyruvate <=> (2S,4S)-4-Hydroxy-2,3,4,5-tetrahydrodipicolinate + H2O (R10147, EC 4.3.3.7). Catalysed by 4-hydroxy-tetrahydrodipicolinate synthase: SFBM_0488.
Step 4: (2S,4S)-4-Hydroxy-2,3,4,5-tetrahydrodipicolinate <=> 2,3,4,5-Tetrahydrodipicolinate. 2,3,4,5-Tetrahydrodipicolinate + NAD+ + H2O <=> (2S,4S)-4-Hydroxy-2,3,4,5-tetrahydrodipicolinate + NADH + H+ (R04198, EC 1.17.1.8). Catalysed by 4-hydroxy-tetrahydrodipicolinate reductase: SFBM_0487. Alternatively: 2,3,4,5-Tetrahydrodipicolinate + NADP+ + H2O <=> (2S,4S)-4-Hydroxy-2,3,4,5-tetrahydrodipicolinate + NADPH + H+ (R04199, EC 1.17.1.8). Catalysed by 4-hydroxy-tetrahydrodipicolinate reductase: SFBM_0487.
Step 5: 2,3,4,5-Tetrahydrodipicolinate <=> LL-2,6-Diaminoheptanedioate. Reaction R07613. No gene is listed for this step.
Step 6: LL-2,6-Diaminoheptanedioate <=> meso-2,6-Diaminoheptanedioate (R02735, EC 5.1.1.7). Catalysed by diaminopimelate epimerase: SFBM_0220.
Step 7: meso-2,6-Diaminoheptanedioate <=> L-Lysine. meso-2,6-Diaminoheptanedioate <=> L-Lysine + CO2 (R00451, EC 4.1.1.20). Catalysed by diaminopimelate decarboxylase: SFBM_0154.

Reaction sequence 4:
Step 1: Dimethylallyl diphosphate + Isopentenyl diphosphate <=> Geranyl diphosphate. Dimethylallyl diphosphate + Isopentenyl diphosphate <=> Diphosphate + Geranyl diphosphate (R01658, EC 2.5.1.1). Catalysed by geranylgeranyl diphosphate synthase, type II: SFBM_0655.
Step 2: Geranyl diphosphate + Isopentenyl diphosphate <=> trans,trans-Farnesyl diphosphate. Geranyl diphosphate + Isopentenyl diphosphate <=> Diphosphate + trans,trans-Farnesyl diphosphate (R02003, EC 2.5.1.10). Catalysed by geranylgeranyl diphosphate synthase, type II: SFBM_0655.
Step 3: trans,trans-Farnesyl diphosphate + Isopentenyl diphosphate <=> Geranylgeranyl diphosphate. trans,trans-Farnesyl diphosphate + Isopentenyl diphosphate <=> Diphosphate + Geranylgeranyl diphosphate (R02061, EC 2.5.1.29). Catalysed by geranylgeranyl diphosphate synthase, type II: SFBM_0655.

Further reactions:
3-Methyl-2-oxobutanoic acid <=> L-Valine. L-Valine + 2-Oxoglutarate <=> 3-Methyl-2-oxobutanoic acid + L-Glutamate (R01214, EC 2.6.1.42). Catalysed by branched-chain amino acid aminotransferase: SFBM_0545, SFBM_0563.
(S)-3-Methyl-2-oxopentanoic acid <=> L-Isoleucine. L-Isoleucine + 2-Oxoglutarate <=> (S)-3-Methyl-2-oxopentanoic acid + L-Glutamate (R02199, EC 2.6.1.42). Catalysed by branched-chain amino acid aminotransferase: SFBM_0545, SFBM_0563.
L-Glutamate <=> L-Glutamyl-tRNA(Glu). tRNA(Glu) + L-Glutamate + ATP <=> L-Glutamyl-tRNA(Glu) + Diphosphate + AMP (R05578, EC 6.1.1.17). Catalysed by glutamyl-tRNA synthetase: SFBM_1213.
Hydrogen peroxide <=> Oxygen. 2 Hydrogen peroxide <=> Oxygen + 2 H2O (R00009, EC 1.11.1.6). Catalysed by catalase: katA (SFBM_1159).
Glycine <=> L-Serine. 5,10-Methylenetetrahydrofolate + Glycine + H2O <=> Tetrahydrofolate + L-Serine (R00945, EC 2.1.2.1). Catalysed by glycine hydroxymethyltransferase: glyA (SFBM_0854).
Hydroxypyruvate <=> D-Glycerate. D-Glycerate + NAD+ <=> Hydroxypyruvate + NADH + H+ (R01388, EC 1.1.1.29). Catalysed by glycerate dehydrogenase: SFBM_1041.
Riboflavin <=> FMN. ATP + Riboflavin <=> ADP + FMN (R00549, EC 2.7.1.26). Catalysed by riboflavin kinase / FMN adenylyltransferase: SFBM_0734.
FMN <=> FAD. ATP + FMN <=> Diphosphate + FAD (R00161, EC 2.7.7.2). Catalysed by riboflavin kinase / FMN adenylyltransferase: SFBM_0734.
D-Fructose 6-phosphate <=> D-Mannose 6-phosphate. D-Mannose 6-phosphate <=> D-Fructose 6-phosphate (R00772, EC 5.3.1.8). Catalysed by mannose-6-phosphate isomerase: SFBM_0269.
D-Mannose 1-phosphate <=> GDP-mannose. GTP + D-Mannose 1-phosphate <=> Diphosphate + GDP-mannose (R00885, EC 2.7.7.13). Catalysed by mannose-1-phosphate guanylyltransferase: SFBM_0054, SFBM_0326.
Anthraniloyl-CoA <=> 2-Methylquinolin-4-ol. Anthraniloyl-CoA + 2 Malonyl-CoA <=> 2-Methylquinolin-4-ol + 3 CO2 + 3 CoA (R12049, EC 2.3.1.-). Catalysed by acyl carrier protein: acpP (SFBM_0630).
L-Methionine <=> S-Adenosyl-L-methionine. Orthophosphate + Diphosphate + S-Adenosyl-L-methionine <=> ATP + L-Methionine + H2O (R00177, EC 2.5.1.6). Catalysed by S-adenosylmethionine synthetase: SFBM_1271.
Ammonia <=> L-Glutamine. ATP + L-Glutamate + Ammonia <=> ADP + Orthophosphate + L-Glutamine (R00253, EC 6.3.1.2). Catalysed by glutamine synthetase: SFBM_1473.
dTDP-glucose <=> dTDP-4-oxo-6-deoxy-D-glucose. dTDP-glucose <=> dTDP-4-oxo-6-deoxy-D-glucose + H2O (R06513, EC 4.2.1.46). Catalysed by dTDP-glucose 4,6-dehydratase: SFBM_1246.
Phenylpyruvate <=> L-Phenylalanine. L-Phenylalanine + 2-Oxoglutarate <=> Phenylpyruvate + L-Glutamate (R00694, EC 2.6.1.1). Catalysed by aspartate aminotransferase: SFBM_0761.
trans,trans-Farnesyl diphosphate <=> di-trans,poly-cis-Undecaprenyl diphosphate. trans,trans-Farnesyl diphosphate + 8 Isopentenyl diphosphate <=> di-trans,poly-cis-Undecaprenyl diphosphate + 8 Diphosphate (R06447, EC 2.5.1.31). Catalysed by undecaprenyl diphosphate synthase: SFBM_0722.
Acyl-carrier protein + Malonyl-CoA <=> Malonyl-[acyl-carrier protein]. Malonyl-CoA + Acyl-carrier protein <=> CoA + Malonyl-[acyl-carrier protein] (R01626, EC 2.3.1.39). Catalysed by [acyl-carrier-protein] S-malonyltransferase: SFBM_0852.
Acetyl-CoA <=> Malonyl-CoA. ATP + Acetyl-CoA + HCO3- <=> ADP + Orthophosphate + Malonyl-CoA (R00742, EC 6.4.1.2). Catalysed by acetyl-CoA carboxylase, biotin carboxylase subunit: accC (SFBM_0847); acetyl-CoA carboxylase carboxyl transferase subunit alpha: SFBM_0845; acetyl-CoA carboxylase carboxyl transferase subunit beta: SFBM_0846; acetyl-CoA carboxylase biotin carboxyl carrier protein: SFBM_0849.
Acetaldehyde <=> Acetate. Acetaldehyde + NAD+ + H2O <=> Acetate + NADH + H+ (R00710, EC 1.2.1.3). Catalysed by aldehyde dehydrogenase (NAD+): SFBM_0225.
Malonyl-CoA <=> Dodecanoyl-[acyl-carrier protein]. Malonyl-CoA + Acetyl-CoA <=> Dodecanoyl-[acyl-carrier protein] (R11671). Catalysed by 3-oxoacyl-[acyl-carrier protein] reductase: SFBM_0221, fabG (SFBM_0851); enoyl-[acyl-carrier protein] reductase I: SFBM_1299; [acyl-carrier-protein] S-malonyltransferase: SFBM_0852.
L-Aspartate <=> Oxaloacetate. L-Aspartate + 2-Oxoglutarate <=> Oxaloacetate + L-Glutamate (R00355, EC 2.6.1.1). Catalysed by aspartate aminotransferase: SFBM_0761.
Pyruvate <=> Phosphoenolpyruvate. ATP + Pyruvate <=> ADP + Phosphoenolpyruvate (R00200, EC 2.7.1.40). Catalysed by pyruvate kinase: pyK (SFBM_0084).
Pyruvate <=> Acetyl-CoA. 2 Reduced ferredoxin + Acetyl-CoA + CO2 + 2 H+ <=> 2 Oxidized ferredoxin + Pyruvate + CoA (R01196, EC 1.2.7.1, 1.2.7.11). Catalysed by 2-oxoglutarate/2-oxoacid ferredoxin oxidoreductase subunit alpha: SFBM_1351; 2-oxoglutarate/2-oxoacid ferredoxin oxidoreductase subunit beta: SFBM_1350; pyruvate-ferredoxin/flavodoxin oxidoreductase: SFBM_0557.
L-Tyrosine <=> 3-(4-Hydroxyphenyl)pyruvate. L-Tyrosine + 2-Oxoglutarate <=> 3-(4-Hydroxyphenyl)pyruvate + L-Glutamate (R00734, EC 2.6.1.1). Catalysed by aspartate aminotransferase: SFBM_0761.
Dimethylallyl diphosphate <=> tRNA containing 6-isopentenyladenosine. Dimethylallyl diphosphate + tRNA adenine <=> Diphosphate + tRNA containing 6-isopentenyladenosine (R01122, EC 2.5.1.75). Catalysed by tRNA dimethylallyltransferase: SFBM_0750.
Dimethylallyl diphosphate <=> 1-Hydroxy-2-methyl-2-butenyl 4-diphosphate. Dimethylallyl diphosphate + 2 Oxidized ferredoxin + H2O <=> 1-Hydroxy-2-methyl-2-butenyl 4-diphosphate + 2 Reduced ferredoxin + 2 H+ (R08210, EC 1.17.7.4). Catalysed by 4-hydroxy-3-methylbut-2-en-1-yl diphosphate reductase: SFBM_0636.
2-Oxoglutarate <=> Succinyl-CoA. 2 Reduced ferredoxin + Succinyl-CoA + CO2 + 2 H+ <=> 2 Oxidized ferredoxin + 2-Oxoglutarate + CoA (R01197, EC 1.2.7.11, 1.2.7.3). Catalysed by 2-oxoglutarate/2-oxoacid ferredoxin oxidoreductase subunit alpha: SFBM_1351; 2-oxoglutarate/2-oxoacid ferredoxin oxidoreductase subunit beta: SFBM_1350; 2-oxoglutarate ferredoxin oxidoreductase subunit delta: SFBM_1352; 2-oxoglutarate ferredoxin oxidoreductase subunit gamma: SFBM_1349.
Heme <=> Biliverdin-IX-delta. Heme + 3 Reduced acceptor + 3 Oxygen <=> Biliverdin-IX-delta + CO + Fe2+ + 3 Acceptor + 3 H2O (R11816, EC 1.14.99.58). Catalysed by heme oxygenase (biliverdin-IX-beta and delta-forming): SFBM_0988.
3-Phospho-D-glycerate <=> 3-Phospho-D-glyceroyl phosphate. ATP + 3-Phospho-D-glycerate <=> ADP + 3-Phospho-D-glyceroyl phosphate (R01512, EC 2.7.2.3). Catalysed by phosphoglycerate kinase: pgk (SFBM_0194).
L-Cystathionine <=> L-Homocysteine. L-Cystathionine + H2O <=> L-Homocysteine + Ammonia + Pyruvate (R01286, EC 4.4.1.13). Catalysed by cysteine-S-conjugate beta-lyase: SFBM_1031.
2-Oxo-5-methylthiopentanoic acid <=> Homomethionine. 2-Oxo-5-methylthiopentanoic acid + L-Amino acid <=> Homomethionine + 2-Oxo acid (R08622, EC 2.6.1.-). Catalysed by branched-chain amino acid aminotransferase: SFBM_0545, SFBM_0563.
2-Phospho-D-glycerate <=> Phosphoenolpyruvate. 2-Phospho-D-glycerate <=> Phosphoenolpyruvate + H2O (R00658, EC 4.2.1.11). Catalysed by enolase 1/2/3: eno (SFBM_0197).
2-Phospho-D-glycerate <=> 3-Phospho-D-glycerate (R01518, EC 5.4.2.12). Catalysed by 2,3-bisphosphoglycerate-independent phosphoglycerate mutase: SFBM_0196.
Links D-Glyceraldehyde and D-Glycerate. D-Glyceraldehyde + NAD+ + H2O <=> D-Glycerate + NADH + H+ (R01752, EC 1.2.1.3). Catalysed by aldehyde dehydrogenase (NAD+): SFBM_0225.
Phosphatidate <=> CDP-diacylglycerol. CTP + Phosphatidate <=> Diphosphate + CDP-diacylglycerol (R01799, EC 2.7.7.41). Catalysed by phosphatidate cytidylyltransferase: SFBM_0723.
Phosphatidate <=> 1-Acyl-sn-glycerol 3-phosphate. Phosphatidate + CoA <=> 1-Acyl-sn-glycerol 3-phosphate + Acyl-CoA (R02241, EC 2.3.1.51). Catalysed by 1-acyl-sn-glycerol-3-phosphate acyltransferase: SFBM_1211, SFBM_1308.
Phosphatidylcholine <=> 1,2-Diacyl-sn-glycerol. Phosphatidylcholine + H2O <=> 1,2-Diacyl-sn-glycerol + Choline phosphate (R01312, EC 3.1.4.3). Catalysed by phospholipase C: SFBM_0315.
1,2-Diacyl-sn-glycerol <=> Phosphatidate. ATP + 1,2-Diacyl-sn-glycerol <=> ADP + Phosphatidate (R02240, EC 2.7.1.107). Catalysed by diacylglycerol kinase (ATP): SFBM_0528.
Phosphatidylethanolamine <=> 1,2-Diacyl-sn-glycerol. Phosphatidylethanolamine + H2O <=> 1,2-Diacyl-sn-glycerol + Ethanolamine phosphate (R02052, EC 3.1.4.3). Catalysed by phospholipase C: SFBM_0315.
S-Adenosylmethioninamine + Putrescine <=> Spermidine. S-Adenosylmethioninamine + Putrescine <=> 5'-Methylthioadenosine + Spermidine (R01920, EC 2.5.1.16). Catalysed by spermidine synthase: speE (SFBM_0231).
sn-Glycerol 3-phosphate <=> Glycerone phosphate. sn-Glycerol 3-phosphate + NAD+ <=> Glycerone phosphate + NADH + H+ (R00842, EC 1.1.1.94). Catalysed by glycerol-3-phosphate dehydrogenase (NAD(P)+): SFBM_0810.
sn-Glycerol 3-phosphate <=> Glycerone phosphate. sn-Glycerol 3-phosphate + NADP+ <=> Glycerone phosphate + NADPH + H+ (R00844, EC 1.1.1.94). Catalysed by glycerol-3-phosphate dehydrogenase (NAD(P)+): SFBM_0810.
D-Ribulose 5-phosphate <=> D-Xylulose 5-phosphate (R01529, EC 5.1.3.1). Catalysed by ribulose-phosphate 3-epimerase: SFBM_0328.
D-Fructose 6-phosphate <=> D-Fructose 1,6-bisphosphate. ATP + D-Fructose 6-phosphate <=> ADP + D-Fructose 1,6-bisphosphate (R00756, EC 2.7.1.11). Catalysed by 6-phosphofructokinase 1: pfkA (SFBM_0083); ATP-dependent phosphofructokinase / diphosphate-dependent phosphofructokinase: SFBM_1234.
D-Fructose 1,6-bisphosphate <=> Glycerone phosphate + D-Glyceraldehyde 3-phosphate (R01068, EC 4.1.2.13). Catalysed by fructose-bisphosphate aldolase, class II: fba (SFBM_1314).
D-Glyceraldehyde 3-phosphate <=> Glycerone phosphate (R01015, EC 5.3.1.1). Catalysed by triosephosphate isomerase (TIM): SFBM_0195.
D-Glyceraldehyde 3-phosphate <=> 3-Phospho-D-glyceroyl phosphate. D-Glyceraldehyde 3-phosphate + Orthophosphate + NAD+ <=> 3-Phospho-D-glyceroyl phosphate + NADH + H+ (R01061, EC 1.2.1.12). Catalysed by glyceraldehyde 3-phosphate dehydrogenase (phosphorylating): SFBM_0193.
D-Glyceraldehyde 3-phosphate + D-Fructose 6-phosphate <=> D-Erythrose 4-phosphate + D-Xylulose 5-phosphate. D-Fructose 6-phosphate + D-Glyceraldehyde 3-phosphate <=> D-Erythrose 4-phosphate + D-Xylulose 5-phosphate (R01067, EC 2.2.1.1). Catalysed by transketolase: SFBM_1466, SFBM_1467.
D-Glyceraldehyde 3-phosphate + Sedoheptulose 7-phosphate <=> D-Xylulose 5-phosphate + D-Ribose 5-phosphate. Sedoheptulose 7-phosphate + D-Glyceraldehyde 3-phosphate <=> D-Ribose 5-phosphate + D-Xylulose 5-phosphate (R01641, EC 2.2.1.1). Catalysed by transketolase: SFBM_1466, SFBM_1467.
D-Ribose 5-phosphate <=> 5-Phospho-alpha-D-ribose 1-diphosphate. ATP + D-Ribose 5-phosphate <=> AMP + 5-Phospho-alpha-D-ribose 1-diphosphate (R01049, EC 2.7.6.1). Catalysed by ribose-phosphate pyrophosphokinase: prsA (SFBM_1453).
D-Ribose 5-phosphate <=> D-Ribulose 5-phosphate (R01056, EC 5.3.1.6). Catalysed by ribose 5-phosphate isomerase B: SFBM_0593.
D-Fructose 6-phosphate <=> D-Fructose 1,6-bisphosphate. Diphosphate + D-Fructose 6-phosphate <=> Orthophosphate + D-Fructose 1,6-bisphosphate (R00764, EC 2.7.1.90). Catalysed by ATP-dependent phosphofructokinase / diphosphate-dependent phosphofructokinase: SFBM_1234.
S-Adenosyl-L-methionine <=> S-Adenosylmethioninamine. S-Adenosyl-L-methionine + H+ <=> S-Adenosylmethioninamine + CO2 (R00178, EC 4.1.1.50). Catalysed by S-adenosylmethionine decarboxylase: speD (SFBM_0232).
L-Arginine <=> Urea + L-Ornithine. L-Arginine + H2O <=> L-Ornithine + Urea (R00551, EC 3.5.3.1). Catalysed by arginase: SFBM_1230.
L-Arginine <=> Agmatine. L-Arginine <=> Agmatine + CO2 (R00566, EC 4.1.1.19). Catalysed by arginine decarboxylase: SFBM_0927.
D-Glucose 1-phosphate <=> alpha-D-Glucose 6-phosphate (R00959, EC 5.4.2.2). Catalysed by phosphoglucomutase: SFBM_0925.
alpha-D-Glucose 6-phosphate <=> beta-D-Glucose 6-phosphate (R02739, EC 5.3.1.9). Catalysed by glucose-6-phosphate isomerase: pgi (SFBM_1082).
beta-D-Glucose 6-phosphate <=> D-Glucono-1,5-lactone 6-phosphate. beta-D-Glucose 6-phosphate + NADP+ <=> D-Glucono-1,5-lactone 6-phosphate + NADPH + H+ (R02736, EC 1.1.1.363, 1.1.1.49). Catalysed by glucose-6-phosphate 1-dehydrogenase: SFBM_0396.
6-Phospho-D-gluconate <=> D-Ribulose 5-phosphate. 6-Phospho-D-gluconate + NADP+ <=> D-Ribulose 5-phosphate + CO2 + NADPH + H+ (R01528, EC 1.1.1.44). Catalysed by 6-phosphogluconate dehydrogenase: SFBM_0395.
6-Phospho-D-gluconate <=> D-Ribulose 5-phosphate. 6-Phospho-D-gluconate + NAD+ <=> D-Ribulose 5-phosphate + CO2 + NADH + H+ (R10221, EC 1.1.1.343). Catalysed by 6-phosphogluconate dehydrogenase: SFBM_0395.
beta-D-Glucose 6-phosphate <=> D-Glucono-1,5-lactone 6-phosphate. beta-D-Glucose 6-phosphate + NAD+ <=> D-Glucono-1,5-lactone 6-phosphate + NADH + H+ (R10907, EC 1.1.1.363). Catalysed by glucose-6-phosphate 1-dehydrogenase: SFBM_0396.
alpha-D-Glucose 6-phosphate <=> beta-D-Fructose 6-phosphate (R02740, EC 5.3.1.9). Catalysed by glucose-6-phosphate isomerase: pgi.
alpha-D-Glucose 6-phosphate <=> D-Fructose 6-phosphate (R13199, EC 5.3.1.9). Catalysed by glucose-6-phosphate isomerase: pgi.
D-Glucose 1-phosphate <=> D-Glucose 6-phosphate (R08639, EC 5.4.2.2). Catalysed by phosphoglucomutase: SFBM_0925.
D-Glucose 6-phosphate <=> D-Glucose. ATP + D-Glucose <=> ADP + D-Glucose 6-phosphate (R00299, EC 2.7.1.2). Catalysed by glucokinase: SFBM_0287, SFBM_0785.
D-Glucose 6-phosphate <=> D-Fructose 6-phosphate (R00771, EC 5.3.1.9). Catalysed by glucose-6-phosphate isomerase: pgi.
Aminofructose 6-phosphate <=> Iminoerythrose 4-phosphate. Aminofructose 6-phosphate + D-Ribose 5-phosphate <=> Iminoerythrose 4-phosphate + Sedoheptulose 7-phosphate (R06590, EC 2.2.1.1). Catalysed by transketolase: SFBM_1466, SFBM_1467.
AMP <=> ADP. ATP + AMP <=> 2 ADP (R00127, EC 2.7.4.3). Catalysed by adenylate kinase: SFBM_1375.
IMP <=> Xanthosine 5'-phosphate. IMP + NAD+ + H2O <=> Xanthosine 5'-phosphate + NADH + H+ (R01130, EC 1.1.1.205). Catalysed by IMP dehydrogenase: SFBM_0638.
Xanthosine 5'-phosphate <=> Xanthine. Xanthosine 5'-phosphate + Diphosphate <=> Xanthine + 5-Phospho-alpha-D-ribose 1-diphosphate (R02142, EC 2.4.2.8). Catalysed by hypoxanthine phosphoribosyltransferase: hpt_2 (SFBM_1435).
Xanthosine <=> Xanthine. Xanthosine + Orthophosphate <=> Xanthine + alpha-D-Ribose 1-phosphate (R02297, EC 2.4.2.1). Catalysed by purine-nucleoside phosphorylase: deoD (SFBM_0363).
L-Asparagine <=> L-Aspartate. ATP + L-Aspartate + L-Glutamine + H2O <=> AMP + Diphosphate + L-Asparagine + L-Glutamate (R00578, EC 6.3.5.4). Catalysed by asparagine synthase (glutamine-hydrolysing): SFBM_0081.
Ethanol <=> Acetaldehyde. Ethanol + NAD+ <=> Acetaldehyde + NADH + H+ (R00754, EC 1.1.1.1). Catalysed by acetaldehyde dehydrogenase / alcohol dehydrogenase: SFBM_1344.
L-Leucine <=> 4-Methyl-2-oxopentanoate. L-Leucine + 2-Oxoglutarate <=> 4-Methyl-2-oxopentanoate + L-Glutamate (R01090, EC 2.6.1.42). Catalysed by branched-chain amino acid aminotransferase: SFBM_0545, SFBM_0563.
beta-D-Glucose <=> beta-D-Glucose 6-phosphate. ATP + beta-D-Glucose <=> ADP + beta-D-Glucose 6-phosphate (R01600, EC 2.7.1.2). Catalysed by glucokinase: SFBM_0287, SFBM_0785.
Apo-[acyl-carrier protein] <=> Acyl-carrier protein. CoA + Apo-[acyl-carrier protein] <=> Adenosine 3',5'-bisphosphate + Acyl-carrier protein (R01625, EC 2.7.8.7). Catalysed by holo-[acyl-carrier protein] synthase: SFBM_0061.
alpha-D-Glucose <=> alpha-D-Glucose 6-phosphate. ATP + alpha-D-Glucose <=> ADP + alpha-D-Glucose 6-phosphate (R01786, EC 2.7.1.2). Catalysed by glucokinase: SFBM_0287, SFBM_0785.
1-(5'-Phosphoribosyl)-5-amino-4-(N-succinocarboxamide)-imidazole <=> 1-(5'-Phosphoribosyl)-5-amino-4-imidazolecarboxamide. 1-(5'-Phosphoribosyl)-5-amino-4-(N-succinocarboxamide)-imidazole <=> Fumarate + 1-(5'-Phosphoribosyl)-5-amino-4-imidazolecarboxamide (R04559, EC 4.3.2.2). Catalysed by adenylosuccinate lyase: SFBM_1117.
Links Sinigrin and Sinigrin-6-phosphate. Sinigrin + Protein N(pi)-phospho-L-histidine <=> Sinigrin-6-phosphate + Protein histidine (R13791, EC 2.7.1.-). Catalysed by beta-glucoside PTS system EIICBA component: SFBM_0696, SFBM_0706.
UDP-glucose <=> D-Glucose 1-phosphate. UTP + D-Glucose 1-phosphate <=> Diphosphate + UDP-glucose (R00289, EC 2.7.7.9). Catalysed by UTP--glucose-1-phosphate uridylyltransferase: galU (SFBM_0056).
Sucrose <=> D-Fructose. Sucrose + H2O <=> D-Fructose + D-Glucose (R00801, EC 3.2.1.20). Catalysed by alpha-glucosidase: SFBM_0797.
Sinigrin-6-phosphate + H2O <=> Allyl isothiocyanate + Sulfate + D-Glucose 6-phosphate (R13792, EC 3.2.1.86). Catalysed by 6-phospho-beta-glucosidase: SFBM_0697, SFBM_0996.

Other genes on the map:
SFBM_0533: pyruvate phosphate dikinase [K01006; EC 2.7.9.1]
SFBM_0629: fatty acid/phospholipid synthesis protein PlsX [K03621; EC 2.3.1.274]

Name of this pathway: Biosynthesis of secondary metabolites - Candidatus Arthromitus sp. SFB-mouse-Japan
KEGG pathway asf01110
Class: Pathway map

Modules complete in this genome:
Shikimate pathway, phosphoenolpyruvate + erythrose-4P => chorismate (M00022)
